Valine, leucine, and isoleucine metabolism in Escherichia coli O91 H21 str B2F1
Subsystem of AGORA2 Escherichia coli O91 H21 str B2F1, a genome-scale metabolic model of Escherichia coli O91 H21 str B2F1, version 2.01. It holds 29 reactions and 29 genes.

1. acyl-CoA dehydrogenase (Isobutiryl-CoA) (ACOADH2), EC 1.3.8.1
   2 isobutyryl-CoA(4-) + O2 -> 2 2-Methylprop-2-enoyl-CoA + 2 H2O  (cytosol)
   Genes: KEO_RS0110960

2. dihydroxy-acid dehydratase (2,3-dihydroxy-3-methylbutanoate) (DHAD1), EC 4.2.1.9
   (R)-2,3-Dihydroxy-3-methylbutanoate -> 3-methyl-2-oxobutanoate + H2O  (cytosol)
   Genes: 1078030.1.230.peg

3. 3-methyl-2-oxobutanoate synthase (3MOBS), EC 2.3.3.13, 4.1.3.12
   3-Carboxy-3-hydroxy-4-methylpentanoate + CoA + H+ <-> 3-methyl-2-oxobutanoate + Acetyl-CoA + H2O  (cytosol)
   Genes: 1078030.1.3682.peg

4. Valine Transaminase (VALTA), EC 2.6.1.42, 2.6.1.6
   2-Oxoglutarate + L-valine <-> 3-methyl-2-oxobutanoate + L-glutamate  (cytosol)
   Genes: 1078030.1.229_18.peg

5. Valine-pyruvate aminotransferase, reversible (VPAMTr), EC 2.6.1.66
   Pyruvate + L-valine <-> 3-methyl-2-oxobutanoate + L-alanine  (cytosol)
   Genes: 1078030.1.2905.peg

6. Isoleucine Transaminase (ILETA), EC 2.6.1.42
   2-Oxoglutarate + L-isoleucine <-> 3-methyl-2-oxopentanoate + L-glutamate  (cytosol)
   Genes: 1078030.1.229_18.peg

7. 2-oxoisovalerate dehydrogenase (acylating; 3-methyl-2-oxopentanoate) (OIVD3), EC 1.2.1.25
   3-methyl-2-oxopentanoate + CoA + NAD+ -> 2-methylbutanoyl-CoA(4-) + CO2 + NADH  (cytosol)

8. (S)-2-methylbutanoyl-CoA:oxygen 2,3-oxidoreductase (ACOAD20), EC 1.3.8.1
   2 2-methylbutanoyl-CoA(4-) + O2 -> 2 2-methylcrotonoyl-CoA(4-) + 2 H2O  (cytosol)
   Genes: KEO_RS0110960

9. Leucine Transaminase (LEUTA), EC 2.6.1.42, 2.6.1.6, 2.6.1.67
   2-Oxoglutarate + L-leucine <-> 4-methyl-2-oxopentanoate + L-glutamate  (cytosol)
   Genes: 1078030.1.229_18.peg

10. 2-oxoisovalerate dehydrogenase (acylating; 4-methyl-2-oxopentaoate) (OIVD1r), EC 1.2.1.25
   4-methyl-2-oxopentanoate + CoA + NAD+ <-> CO2 + Isovaleryl-CoA + NADH  (cytosol)

11. 3 hydroxyisobutyrate dehydrogenase (HIBD), EC 1.1.1.31
   3-hydroxy-2-methylpropanoate + NAD+ -> 2-methyl-3-oxopropanoate + H+ + NADH  (cytosol)
   Genes: KEO_RS0122660 or KEO_RS0101545

12. (2R,3S)-3-methylmalate:NAD+ oxidoreductase (IPMD2)
   D-erythro-3-Methylmalate + NAD+ -> 2-Oxobutanoate + CO2 + NADH  (cytosol)
   Genes: 1078030.1.3683.peg

13. (S)-2-Aceto-2-hydroxybutanoate pyruvate-lyase (carboxylating) (ACHBPL), EC 2.2.1.6
   2-Oxobutanoate + Hydroxy ethyl Thiamin diphosphate <-> (S)-2-Aceto-2-hydroxybutanoate + Thiamine diphosphate  (cytosol)
   Genes: 1078030.1.134_7.peg or 1078030.1.135_6.peg or 1078030.1.227_6.peg or 1078030.1.228_7.peg or 1078030.1.3678_7.peg or 1078030.1.3679_6.peg

14. (S)-2-Aceto-2-hydroxybutanoate isomerase (2AHBUTI), EC 1.1.1.86, 5.4.99.3
   (S)-2-Aceto-2-hydroxybutanoate <-> (R)-3-Hydroxy-3-methyl-2-oxopentanoate  (cytosol)
   Genes: KEO_RS0101170

15. (R)-2,3-Dihydroxy-3-methylpentanoate:NADP+ oxidoreductase (23DHMPO), EC 1.1.1.86
   (R)-2,3-Dihydroxy-3-methylpentanoate + NADP+ <-> (R)-3-Hydroxy-3-methyl-2-oxopentanoate + H+ + NADPH  (cytosol)
   Genes: KEO_RS0101170

16. ketol-acid reductoisomerase (2-Acetolactate) (KARA2), EC 1.1.1.86
   (S)-2-Aceto-2-hydroxybutanoate + H+ + NADPH <-> (R)-2,3-Dihydroxy-3-methylpentanoate + NADP+  (cytosol)
   Genes: 1078030.1.233.peg

17. Dihydroxy-acid dehydratase (2,3-dihydroxy-3-methylpentanoate) (DHAD2), EC 4.2.1.9
   (R)-2,3-Dihydroxy-3-methylpentanoate -> 3-methyl-2-oxopentanoate + H2O  (cytosol)
   Genes: 1078030.1.230.peg

18. pyruvatethiamin diphosphate acetaldehydetransferase (ACLS_a), EC 2.2.1.6
   H+ + Pyruvate + Thiamine diphosphate -> CO2 + Hydroxy ethyl Thiamin diphosphate  (cytosol)
   Genes: ((KEO_RS0100660 or KEO_RS0119185 or KEO_RS0101145) and (KEO_RS0101140 or KEO_RS0100665 or KEO_RS0119190)) or KEO_RS0119020

19. 2-Acetolactate pyruvate-lyase (carboxylating) (ACLS_b), EC 2.2.1.6
   (S)-2-Acetolactate + Thiamine diphosphate <-> Hydroxy ethyl Thiamin diphosphate + Pyruvate  (cytosol)
   Genes: 1078030.1.134_7.peg or 1078030.1.135_6.peg or 1078030.1.227_6.peg or 1078030.1.228_7.peg or 1078030.1.3678_7.peg or 1078030.1.3679_6.peg

20. Lipoamide synthase (LPAMS), EC 1.2.4.1
   S-Acetyldihydrolipoamide + Thiamine diphosphate -> Hydroxy ethyl Thiamin diphosphate + lipoamide  (cytosol)
   Genes: KEO_RS0119020

21. 3-isopropylmalate dehydrogenase (EC 1.1.1.85) (IPMDr)
   3-Carboxy-2-hydroxy-4-methylpentanoate + NAD+ <-> 3-Carboxy-4-methyl-2-oxopentanoate + H+ + NADH  (cytosol)
   Genes: 1078030.1.3683.peg

22. 2-Oxo-4-methyl-3-carboxypentanoate decarboxylation (OMCDC), EC 1.1.1.85
   3-Carboxy-4-methyl-2-oxopentanoate + H+ -> 4-methyl-2-oxopentanoate + CO2  (cytosol)

23. 3-isopropylmalate dehydratase (IPPMIa), EC 4.2.1.33
   3-Carboxy-2-hydroxy-4-methylpentanoate <-> 2-Isopropylmaleate + H2O  (cytosol)
   Genes: 1078030.1.3684_15.peg or 1078030.1.3685_16.peg

24. 2-isopropylmalate hydratase (IPPMIb), EC 4.2.1.33
   2-Isopropylmaleate + H2O <-> 3-Carboxy-3-hydroxy-4-methylpentanoate  (cytosol)
   Genes: 1078030.1.3684_15.peg or 1078030.1.3685_16.peg

25. ketol-acid reductoisomerase (2,3-dihydroxy-3-methylbutanoate) (KARA1), EC 1.1.1.86
   (R)-2,3-Dihydroxy-3-methylbutanoate + NADP+ <-> (S)-2-Acetolactate + H+ + NADPH  (cytosol)
   Genes: 1078030.1.233.peg

26. (S)-2-Acetolactate isomerase (ALACI), EC 5.4.99.3, 1.1.1.86
   (S)-2-Acetolactate <-> 2-Oxo-3-hydroxyisovalerate  (cytosol)
   Genes: 1078030.1.233.peg

27. ketol-acid reductoisomerase (2,3-dihydroxy-3-methylbutanoate) (KARA3), EC 1.1.1.86
   (R)-2,3-Dihydroxy-3-methylbutanoate + NADP+ <-> 2-Oxo-3-hydroxyisovalerate + H+ + NADPH  (cytosol)
   Genes: 1078030.1.233.peg

28. 2-Methylacetyl-CoA thiolase (MACCOAT), EC 2.3.1.16
   2-methylacetoacetyl-CoA(4-) + CoA -> Acetyl-CoA + Propanoyl-CoA  (cytosol)
   Genes: KEO_RS0101540 or KEO_RS0108470 or KEO_RS0122665

29. Methylmalonyl Coenzyme A Decarboxylase (MMCD), EC 4.1.1.9
   H+ + (S)-methylmalonyl-CoA(5-) -> CO2 + Propanoyl-CoA  (cytosol)
   Genes: KEO_RS0108095